Methane metabolism in an organism or community that the file does not name
Subsystem of 1496.5987.PATRIC.KEGGprot.bhi (csbl/cdifficile_diet_interactions), a genome-scale metabolic model of an organism or community that the file does not name. It holds 15 reactions and 29 genes.
The model file names no subsystems; reactions are grouped by the subsystem or pathway that their identifiers have in BiGG, VMH, KEGG or MetaCyc, so a group may be only a fragment of its pathway.
Gene identifiers with a prefix, such as ast:Asulf_00165, appear to be sequence matches in KEGG and can belong to other species.

reaction | equation | compartment | EC | gene rule | PMID
rxn03644_c: D-Arabino-Hex-3-Ulose-6-Phosphate Isomerase | D-arabino-6-Phospho-hex-3-ulose <-> D-fructose-6-phosphate | cytosol | 5.3.1.27 | ast:Asulf_00165 or mfv:Mfer_1158 | -
rxn34257_c: Phosphofructokinase | ATP + D-fructose-6-phosphate <-> ADP + H+ + D-fructose-1,6-bisphosphate | cytosol | 2.7.1.11 | pdc:CDIF630_03359 or cdf:CD630_33950 or cdf:CD630_31100 | -
rxn31335_c: Fructose-Bisphosphate Aldolase, Putative | Glycerone-phosphate + Glyceraldehyde3-phosphate <-> D-fructose-1,6-bisphosphate | cytosol | 4.1.2.13 | cdc:CD196_2932 or cdc:CD196_0388 | -
rxn31218_c: Fructose-1,6-Bisphosphatase, Putative / D-Fructose-1,6-Bisphosphate 1-Phosphohydrolase, Putative / Fbpase, Putative | H2O + D-fructose-1,6-bisphosphate <-> Phosphate + D-fructose-6-phosphate | cytosol | 3.1.3.11 | cdf:CD630_11910 | -
rxn33380_c: carbon-monoxide,water:ferredoxin oxidoreductase | CO2 + 3 H+ + Reducedferredoxin <-> CO + H2O + Oxidizedferredoxin | cytosol | 1.2.7.4 | dhy:DESAM_22496 or cdf:CD630_01750 or tfr:BR63_06570 or cdf:CD630_01740 or cdc:CD196_0661 | -
rxn15962_c: Carbon Monoxide Dehydrogenase/Acetyl-Coa Synthase (Codh/Acs) | 5-Methyl-H4MPT + CoA + CO -> Acetyl-CoA + H+ + H4MPT | cytosol | 1.2.7.4, 1.2.99.2, 2.1.1.- | cdf:CD630_07260 or cdf:CD630_07250 | -
rxn15964_c: 5,10-methylenetetrahydromethanopterin:glycine hydroxymethyltransferase | H4MPT + L-Serine <-> 5,10-Methylenetetrahydromethanopterin + H2O + Glycine | cytosol | 2.1.2.-, 2.1.2.1 | cdf:CD630_27260 or cdf:CD630_28340 | -
rxn03126_c: Coenzyme B:coenzyme M:methanophenazine oxidoreductase | CoM-S-S-CoB + Dihydromethanophenazine <-> HTP + Methanophenazine + CoM | cytosol | 1.8.98.1 | mhaz:BHR79_08975 | -
rxn16845_c: dimethylamine:5-hydroxybenzimidazolylcobamide Co-methyltransferase | (CH3)2NH + CoM <-> Methanamine + Methyl CoM | cytosol | 2.1.1.249 | psor:RSJ16_09065 | -
rxn01160_c: Methylamine:L-glutamate N-methyltransferase | L-Glutamate + Methanamine <-> N-Methyl-L-glutamate + NH3 | cytosol | 2.1.1.21 | pdc:CDIF630_00947 | -
rxn07849_c: rxn07849 | Formylmethanofuran + H2O <-> Methanofuran + Formate | cytosol | 1.2.99.5 | dth:DICTH_1969 or pdc:CDIF630_00293 or dfl:DFE_1350 | -
rxn33750_c: Formate dehydrogenase (NADP+) | NADP + Formate -> NADPH + CO2 | cytosol | 1.17.1.10, 1.2.1.43 | chy:CHY_0733 or psel:GM415_12865 | -
rxn16235_c: (2S)-Lactyl-2-Diphospho-5'-Guanosine:7,8-Didemethyl-8-Hydroxy-5-Deazariboflavin Lactylphosphotransferase | 7,8-didemethyl-8-hydroxy-5-deazariboflavin + lactyl-(2)-diphospho-(5')-guanosine -> 10-[(2S,3S,4R)-5-{[(1S)-1-carboxylatoethyl phosphonato]oxy}-2,3,4-trihydroxypentyl]-8-hydroxy- 2,4-dioxo-2H,3H,4H,10H-pyrimido[4,5-b]quinolin-3-ide + H+ + GMP | cytosol | 2.7.8.28 | mfv:Mfer_0319 | -
rxn16236_c: L-glutamate:coenzyme F420-0 ligase (GDP-forming) | 10-[(2S,3S,4R)-5-{[(1S)-1-carboxylatoethyl phosphonato]oxy}-2,3,4-trihydroxypentyl]-8-hydroxy- 2,4-dioxo-2H,3H,4H,10H-pyrimido[4,5-b]quinolin-3-ide + L-Glutamate + GTP -> Coenzyme F420-1 + Phosphate + GDP + H+ | cytosol | 6.3.2.31 | rxy:Rxyl_0973 or mst:Msp_1402 or kbs:EPA93_18905 | -
rxn16237_c: L-glutamate:coenzyme F420-1 ligase (GDP-forming) | Coenzyme F420-1 + L-Glutamate + GTP -> Coenzyme F420 + Phosphate + GDP + H+ | cytosol | 6.3.2.34 | rxy:Rxyl_0973 or mst:Msp_1402 or kbs:EPA93_18905 | -

Genes: ast:Asulf_00165, mfv:Mfer_1158, dhy:DESAM_22496, cdf:CD630_01750, tfr:BR63_06570, cdf:CD630_01740, cdc:CD196_0661, psor:RSJ16_09065, cdf:CD630_27260, cdf:CD630_28340, rxy:Rxyl_0973, mst:Msp_1402, kbs:EPA93_18905, cdc:CD196_2932, cdc:CD196_0388, mhaz:BHR79_08975, dth:DICTH_1969, pdc:CDIF630_00293, dfl:DFE_1350, pdc:CDIF630_03359, cdf:CD630_33950, cdf:CD630_31100, cdf:CD630_11910, pdc:CDIF630_00947, chy:CHY_0733, psel:GM415_12865, cdf:CD630_07260, cdf:CD630_07250, mfv:Mfer_0319